AGORA2 Bacillus cereus 03BB102: Glutamate metabolism
Organism: Bacillus cereus 03BB102
13 reactions and 23 genes.

1. 1-pyrroline-5-carboxylate dehydrogenase, EC 1.5.1.12
   1-Pyrroline-5-carboxylate + 2 H2O + NAD+ => L-glutamate + H+ + NADH  (cytosol)
   Genes: AS54_RS03015

2. ATP:L-glutamate 1-phosphotransferase
   ATP + L-glutamate + H+ <=> ADP + L-Glutamyl 1-phosphate  (cytosol)
   Genes: WP_001036338.1 or AS54_RS26825

3. Glutamine Synthetase, EC 6.3.1.2
   ATP + L-glutamate + Ammonium => ADP + L-glutamine + H+ + phosphate  (cytosol)
   Genes: 572264.4.3690_18.peg

4. L-Glutamine:D-glutamyl-peptide 5-glutamyltransferase
   D-Glutamyl-peptide + L-glutamine <=> 5-L-Glutamyl-D-glutamyl-peptide + Ammonium  (cytosol)
   Genes: AS54_RS21005 or WP_000635324.1

5. glutaminase, EC 1.4.1.13, 1.4.7.1, 3.5.1.2, 3.5.1.38, 4.3.3.6, 6.3.4.2, 6.3.5.2, 6.3.5.4, 6.3.5.5
   L-glutamine + H2O => L-glutamate + Ammonium  (cytosol)
   Genes: 572264.4.439.peg

6. Glutamate Decarboxylase, EC 4.1.1.15
   L-glutamate + H+ => 4-Aminobutanoate + CO2  (cytosol)
   Genes: AS54_RS21000 or WP_001075278.1 or WP_000084880.1

7. 4-aminobutyrate transaminase, EC 2.6.1.19
   4-Aminobutanoate + 2-Oxoglutarate => L-glutamate + Succinic semialdehyde  (cytosol)
   Genes: AS54_RS23365 or AS54_RS03095

8. L-Glutamate:NADP+ oxidoreductase (transaminating), EC 1.4.1.13
   2 L-glutamate + NADP+ <=> 2-Oxoglutarate + L-glutamine + H+ + NADPH  (cytosol)
   Genes: (AS54_RS03830 or AS54_RS07470) and unknown gene

9. D-alanine transaminase, EC 2.6.1.21
   2-Oxoglutarate + D-alanine <=> D-Glutamate + Pyruvate  (cytosol)
   Genes: (AS54_RS27415 or AS54_RS12620) or (WP_000648372.1 or WP_000312969.1)

10. D-Glutamate hydro-lyase (cyclizing)
   D-Glutamate <=> 5-Oxo-D-proline + H2O  (cytosol)
   Genes: WP_000621721.1 or AS54_RS23400

11. glutamate racemase, EC 5.1.1.3
   D-Glutamate <=> L-glutamate  (cytosol)
   Genes: 572264.4.4493.peg or 572264.4.778.peg

12. glutamate synthase (NADH2), EC 1.4.1.13
   2-Oxoglutarate + L-glutamine + H+ + NADH => 2 L-glutamate + NAD+  (cytosol)
   Genes: 572264.4.469_1.peg

13. 1-pyrroline-5-carboxylate dehydrogenase, EC 1.5.1.12
   L-Glutamate 5-semialdehyde + H2O + NAD+ => L-glutamate + 2 H+ + NADH  (cytosol)
   Genes: AS54_RS03015

Genes: AS54_RS23365, AS54_RS03095, AS54_RS27415, AS54_RS12620, WP_000648372.1, WP_000312969.1, WP_001036338.1, AS54_RS26825, 572264.4.3690_18.peg, AS54_RS21000, WP_001075278.1, WP_000084880.1, AS54_RS21005, WP_000635324.1, WP_000621721.1, AS54_RS23400, 572264.4.439.peg, AS54_RS03830, AS54_RS07470, 572264.4.4493.peg, 572264.4.778.peg, 572264.4.469_1.peg, AS54_RS03015